Cardiolipin Biosynthesis CL(22:6(4Z,7Z,10Z,13Z,16Z,19Z)/16:0/22:5(7Z,10Z,13Z,16Z,19Z)/22:5(4Z,7Z,10Z,13Z,16Z)) (SMP0234364)

Organism: Homo sapiens
Category: Metabolite Pathway / Metabolic

Reactions among these elements
1. Cytidine triphosphate + PA(22:6(4Z,7Z,10Z,13Z,16Z,19Z)/16:0) => Pyrophosphate + CDP-DG(22:6(4Z,7Z,10Z,13Z,16Z,19Z)/16:0); catalysed by Phosphatidate cytidylyltransferase 2 (CDS2)
2. Dihydroxyacetone phosphate + NADH => Glycerol 3-phosphate + NAD; catalysed by Glycerol-3-phosphate dehydrogenase [NAD(+)], cytoplasmic (GPD1)
3. CDP-DG(22:6(4Z,7Z,10Z,13Z,16Z,19Z)/16:0) + Glycerol 3-phosphate => PGP(22:6(4Z,7Z,10Z,13Z,16Z,19Z)/16:0) + Cytidine monophosphate; catalysed by CDP-diacylglycerol--glycerol-3-phosphate 3-phosphatidyltransferase, mitochondrial (PGS1)
4. Docosahexaenoyl-CoA + Glycerol 3-phosphate => Coenzyme A + LysoPA(22:6(4Z,7Z,10Z,13Z,16Z,19Z)/0:0); catalysed by Glycerol-3-phosphate acyltransferase (GPAM)

Proteins
Glycerol-3-phosphate dehydrogenase [NAD(+)], cytoplasmic (GPD1, P21695); 1-Acyl-sn-glycerol-3-phosphate acyltransferase epsilon (AGPAT5, Q9NUQ2); Phosphatidate cytidylyltransferase 2 (CDS2, O95674); CDP-diacylglycerol--glycerol-3-phosphate 3-phosphatidyltransferase, mitochondrial (PGS1, Q32NB8); Phosphatidylglycerophosphatase and protein-tyrosine phosphatase 1 (PTPMT1, Q8WUK0); Cardiolipin synthase (CRLS1, Q9UJA2); Glycerol-3-phosphate acyltransferase

Genes in the diagram
GPAM

Metabolites
CDP-DG(22:5(7Z,10Z,13Z,16Z,19Z)/22:5(4Z,7Z,10Z,13Z,16Z)); CDP-DG(22:6(4Z,7Z,10Z,13Z,16Z,19Z)/16:0); Coenzyme A; Cytidine monophosphate; Cytidine triphosphate; Dihydroxyacetone phosphate; Docosahexaenoyl-CoA; Glycerol 3-phosphate; Hydrogen Ion; LysoPA(22:6(4Z,7Z,10Z,13Z,16Z,19Z)/0:0); NAD; NADH; PA(22:6(4Z,7Z,10Z,13Z,16Z,19Z)/16:0); PG(16:0/16:0); PGP(22:6(4Z,7Z,10Z,13Z,16Z,19Z)/16:0); Phosphate; Pyrophosphate; Water

Summary
Cardiolipin (CL) is an important component of the inner mitochondrial membrane where it constitutes about 20% of the total lipid composition. It is essential for the optimal function of numerous enzymes that are involved in mitochondrial energy metabolism (Wikipedia). Cardiolipin biosynthesis occurs mainly in the mitochondria, but there also exists an alternative synthesis route for CDP-diacylglycerol that takes place in the endoplasmic reticulum. This second route may supplement this pathway. All membrane-localized enzymes are coloured dark green in the image. First, dihydroxyacetone phosphate (or glycerone phosphate) from glycolysis is used by the cytosolic enzyme glycerol-3-phosphate dehydrogenase [NAD(+)] to synthesize sn-glycerol 3-phosphate. Second, the mitochondrial outer membrane enzyme glycerol-3-phosphate acyltransferase esterifies an acyl-group to the sn-1 position of sn-glycerol 3-phosphate to form 1-acyl-sn-glycerol 3-phosphate (lysophosphatidic acid or LPA). Third, the enzyme 1-acyl-sn-glycerol-3-phosphate acyltransferase converts LPA into phosphatidic acid (PA or 1,2-diacyl-sn-glycerol 3-phosphate) by esterifying an acyl-group to the sn-2 position of the glycerol backbone. PA is then transferred to the inner mitochondrial membrane to continue cardiolipin synthesis. Fourth, magnesium-dependent phosphatidate cytidylyltransferase catalyzes the conversion of PA into CDP-diacylglycerol. Fifth, CDP-diacylglycerol--glycerol-3-phosphate 3-phosphatidyltransferase synthesizes phosphatidylglycerophosphate (PGP). Sixth, phosphatidylglycerophosphatase and protein-tyrosine phosphatase dephosphorylates PGP to form phosphatidylglycerol (PG). Last, cardiolipin synthase catalyzes the synthesis of cardiolipin by transferring a phosphatidyl group from a second CDP-diacylglycerol to PG. It requires a divalent metal cation cofactor.

References
PMID 16678169, PMID 21173190, PMID 22409430, PMID 16460752, PMID 24549054, PMID 7772607, PMID 14702039, PMID 17974005